Nucleotides and nucleic acids in an organism or community that the file does not name
Subsystem of SRR9221909.asm1 (Gibbons-Lab/2021_microbiome_course_data), a genome-scale metabolic model of an organism or community that the file does not name. It holds 13 reactions and 8 genes.
The model file names no subsystems; reactions are grouped by the subsystem or pathway that their identifiers have in BiGG, VMH, KEGG or MetaCyc, so a group may be only a fragment of its pathway.

1. 3  nucleotidase  3  UMP (3NUCLE2), EC 3.1.3.6
   3 UMP + H2O <=> Phosphate + Uridine  (cytosol)
   Genes: k79_41_34
   Rhea 27890, 27891; KEGG R01877; MetaNetX MNXR94932

2. 3  nucleotidase  3  cMP (3NUCLE3), EC 3.1.3.6
   3 CMP + H2O <=> Cytidine + Phosphate  (cytosol)
   Genes: k79_41_34
   Rhea 27894, 27895; KEGG R02370; MetaNetX MNXR94934

3. 3  nucleotidase  guanosine 3  phosphate (3NUCLE4), EC 3.1.3.6
   Guanosine 3 phosphate + H2O <=> Guanosine + Phosphate  (cytosol)
   Genes: k79_41_34
   Rhea 27862, 27863; KEGG R02148; MetaNetX MNXR94936

4. Deoxycytidine kinase (ADADir), EC 2.7.1.145, 2.7.1.213, 2.7.1.74
   ATP + Deoxycytidine => ADP + DCMP + H+  (cytosol)
   Genes: k79_16_5 or k79_54_55
   Rhea 46040, 46041; KEGG R01666; MetaNetX MNXR95433

5. Deoxyinosine kinase (DINSK)
   ATP + Deoxyinosine => ADP + DIMP C10H12N4O7P + H+  (cytosol)
   Genes: k79_122_161 or k79_16_6
   MetaNetX MNXR97464

6. NAD kinase  GTP (NADK1), EC 2.7.1.23
   GTP + NAD+ => GDP + H+ + NADP+  (cytosol)
   Genes: k79_121_4
   MetaNetX MNXR101883

7. NAD kinase  dATP (NADK2), EC 2.7.1.23
   DATP + NAD+ => DADP + H+ + NADP+  (cytosol)
   Genes: k79_121_4
   MetaNetX MNXR101884

8. NAD kinase  dGTP (NADK3), EC 2.7.1.23
   DGTP + NAD+ => DGDP + H+ + NADP+  (cytosol)
   Genes: k79_121_4
   MetaNetX MNXR101885

9. NAD kinase  dCTP (NADK4), EC 2.7.1.23
   DCTP + NAD+ => DCDP + H+ + NADP+  (cytosol)
   Genes: k79_121_4
   MetaNetX MNXR101886

10. NAD kinase  dTTP (NADK5), EC 2.7.1.23
   DTTP + NAD+ => DTDP + H+ + NADP+  (cytosol)
   Genes: k79_121_4
   MetaNetX MNXR101887

11. Phosphoribosylformylglycinamidine synthase (PRFGS_1), EC 6.3.5.3
   ATP + N2-Formyl-N1-(5-phospho-D-ribosyl)glycinamide + L-Glutamine + H2O => ADP + 2-(Formamido)-N1-(5-phospho-D-ribosyl)acetamidine + L-Glutamate + 2 H+ + Phosphate  (cytosol)
   Genes: k79_101_9
   Rhea 17129, 17130; MetaNetX MNXR138721

12. Phosphoribosylaminoimidazole synthetase (PRAIS_1), EC 6.3.3.1
   ATP + 2-(Formamido)-N1-(5-phospho-D-ribosyl)acetamidine => ADP + 5-amino-1-(5-phospho-D-ribosyl)imidazole + H+ + Phosphate  (cytosol)
   Genes: k79_101_6
   Rhea 23032, 23033; MetaNetX MNXR138720

13. Uricase (URIC), EC 1.7.3.3
   2 H2O + O2 + Urate => Allantoin + CO2 + Hydrogen peroxide  (cytosol)
   Rhea 30651, 30652; MetaNetX MNXR105159